Cardiolipin Biosynthesis CL(22:5(4Z,7Z,10Z,13Z,16Z)/18:0/20:2(11Z,14Z)/18:4(6Z,9Z,12Z,15Z)) (SMP0319316)

Organism: Mus musculus
Category: Metabolite Pathway / Metabolic

Reactions among these elements
1. Dihydroxyacetone phosphate + NADH => Glycerol 3-phosphate + NAD; catalysed by Glycerol-3-phosphate dehydrogenase [NAD(+)], cytoplasmic (Gpd1)
2. Osbondoyl-CoA + Glycerol 3-phosphate => Coenzyme A + LysoPA(22:5(4Z,7Z,10Z,13Z,16Z)/0:0); catalysed by Glycerol-3-phosphate acyltransferase (Gpam)
3. LysoPA(22:5(4Z,7Z,10Z,13Z,16Z)/0:0) + Stearoyl-CoA => PA(22:5(4Z,7Z,10Z,13Z,16Z)/18:0) + Coenzyme A; catalysed by 1-Acyl-sn-glycerol-3-phosphate acyltransferase epsilon (Agpat5)
4. Cytidine triphosphate + PA(22:5(4Z,7Z,10Z,13Z,16Z)/18:0) => Pyrophosphate + CDP-DG(22:5(4Z,7Z,10Z,13Z,16Z)/18:0); catalysed by Phosphatidate cytidylyltransferase 2 (Cds2)
5. CDP-DG(22:5(4Z,7Z,10Z,13Z,16Z)/18:0) + Glycerol 3-phosphate => PGP(22:5(4Z,7Z,10Z,13Z,16Z)/18:0) + Cytidine monophosphate; catalysed by CDP-diacylglycerol--glycerol-3-phosphate 3-phosphatidyltransferase, mitochondrial (Pgs1)

Proteins
Glycerol-3-phosphate dehydrogenase [NAD(+)], cytoplasmic (Gpd1, P13707); Glycerol-3-phosphate dehydrogenase [NAD(+)], cytoplasmic (Gpd1, Q5DTS5); 1-Acyl-sn-glycerol-3-phosphate acyltransferase epsilon (Agpat5, Q9D1E8); 1-acyl-sn-glycerol-3-phosphate acyltransferase epsilon (Agpat5, Q8CGN6); Phosphatidate cytidylyltransferase 2 (Cds2, Q99L43); Phosphatidate cytidylyltransferase 2 (Cds2, Q6NSU1); CDP-diacylglycerol--glycerol-3-phosphate 3-phosphatidyltransferase, mitochondrial (Pgs1, Q8BHF7); CDP-diacylglycerol--glycerol-3-phosphate 3-phosphatidyltransferase, mitochondrial (Pgs1, Q8R4R7); Phosphatidylglycerophosphatase and protein-tyrosine phosphatase 1 (Ptpmt1, Q66GT5); Phosphatidylglycerophosphatase and protein-tyrosine phosphatase 1 (Ptpmt1, Q9D622); Glycerol-3-phosphate acyltransferase; Cardiolipin synthase

Genes in the diagram
Gpam, Crls1

Metabolites
CDP-DG(22:5(4Z,7Z,10Z,13Z,16Z)/18:0); Coenzyme A; Cytidine monophosphate; Cytidine triphosphate; Dihydroxyacetone phosphate; Glycerol 3-phosphate; Hydrogen Ion; LysoPA(22:5(4Z,7Z,10Z,13Z,16Z)/0:0); NAD; NADH; Osbondoyl-CoA; PA(22:5(4Z,7Z,10Z,13Z,16Z)/18:0); PG(16:0/16:0); PGP(22:5(4Z,7Z,10Z,13Z,16Z)/18:0); Phosphate; Pyrophosphate; Stearoyl-CoA; Water

Summary
Cardiolipin (CL) is an important component of the inner mitochondrial membrane where it constitutes about 20% of the total lipid composition. It is essential for the optimal function of numerous enzymes that are involved in mitochondrial energy metabolism (Wikipedia). Cardiolipin biosynthesis occurs mainly in the mitochondria, but there also exists an alternative synthesis route for CDP-diacylglycerol that takes place in the endoplasmic reticulum. This second route may supplement this pathway. All membrane-localized enzymes are coloured dark green in the image. First, dihydroxyacetone phosphate (or glycerone phosphate) from glycolysis is used by the cytosolic enzyme glycerol-3-phosphate dehydrogenase [NAD(+)] to synthesize sn-glycerol 3-phosphate. Second, the mitochondrial outer membrane enzyme glycerol-3-phosphate acyltransferase esterifies an acyl-group to the sn-1 position of sn-glycerol 3-phosphate to form 1-acyl-sn-glycerol 3-phosphate (lysophosphatidic acid or LPA). Third, the enzyme 1-acyl-sn-glycerol-3-phosphate acyltransferase converts LPA into phosphatidic acid (PA or 1,2-diacyl-sn-glycerol 3-phosphate) by esterifying an acyl-group to the sn-2 position of the glycerol backbone. PA is then transferred to the inner mitochondrial membrane to continue cardiolipin synthesis. Fourth, magnesium-dependent phosphatidate cytidylyltransferase catalyzes the conversion of PA into CDP-diacylglycerol. Fifth, CDP-diacylglycerol--glycerol-3-phosphate 3-phosphatidyltransferase synthesizes phosphatidylglycerophosphate (PGP). Sixth, phosphatidylglycerophosphatase and protein-tyrosine phosphatase dephosphorylates PGP to form phosphatidylglycerol (PG). Last, cardiolipin synthase catalyzes the synthesis of cardiolipin by transferring a phosphatidyl group from a second CDP-diacylglycerol to PG. It requires a divalent metal cation cofactor.

References
PMID 3027100, PMID 3755721, PMID 3015943, PMID 1721057, PMID 16682971, PMID 16141072